# Metabolic pathways - Helicobacter pylori 26695 (part 1 of 4)
KEGG pathway hpy01100
Organism: Helicobacter pylori 26695 (Prokaryotes > Bacteria > Campylobacterota > Helicobacter)
Projected from a reference pathway through KEGG orthologs, so not all of it need apply to this organism.
Class: Organism

Fatty acid biosynthesis, elongation (module M00083, complete in this genome):
Step 1: Acetyl-[acyl-carrier protein] + Malonyl-[acyl-carrier protein] <=> Acetoacetyl-[acp]. Acetyl-[acyl-carrier protein] + Malonyl-[acyl-carrier protein] <=> Acetoacetyl-[acp] + CO2 + Acyl-carrier protein (R04355, EC 2.3.1.179). Catalysed by 3-oxoacyl-[acyl-carrier-protein] synthase II: HP_0558.
Step 2: Acetoacetyl-[acp] <=> (3R)-3-Hydroxybutanoyl-[acyl-carrier protein]. (3R)-3-Hydroxybutanoyl-[acyl-carrier protein] + NADP+ <=> Acetoacetyl-[acp] + NADPH + H+ (R04533, EC 1.1.1.100). Catalysed by 3-oxoacyl-[acyl-carrier protein] reductase: HP_0561.
Step 3: (3R)-3-Hydroxybutanoyl-[acyl-carrier protein] <=> But-2-enoyl-[acyl-carrier protein]. (3R)-3-Hydroxybutanoyl-[acyl-carrier protein] <=> But-2-enoyl-[acyl-carrier protein] + H2O (R04428, EC 4.2.1.59). Catalysed by 3-hydroxyacyl-[acyl-carrier-protein] dehydratase: HP_1376.
Step 4: But-2-enoyl-[acyl-carrier protein] <=> Butyryl-[acp]. Butyryl-[acp] + NAD+ <=> But-2-enoyl-[acyl-carrier protein] + NADH + H+ (R04429, EC 1.3.1.9). Catalysed by enoyl-[acyl-carrier protein] reductase I: HP_0195. Alternatively: Butyryl-[acp] + NADP+ <=> But-2-enoyl-[acyl-carrier protein] + NADPH + H+ (R04430, EC 1.3.1.10). Catalysed by enoyl-[acyl-carrier protein] reductase I: HP_0195.
Step 5: Butyryl-[acp] + Malonyl-[acyl-carrier protein] <=> 3-Oxohexanoyl-[acp]. Butyryl-[acp] + Malonyl-[acyl-carrier protein] <=> 3-Oxohexanoyl-[acp] + CO2 + Acyl-carrier protein (R04952, EC 2.3.1.179). Catalysed by 3-oxoacyl-[acyl-carrier-protein] synthase II: HP_0558.
Step 6: 3-Oxohexanoyl-[acp] <=> (3R)-3-Hydroxyhexanoyl-[acyl-carrier protein]. (3R)-3-Hydroxyhexanoyl-[acyl-carrier protein] + NADP+ <=> 3-Oxohexanoyl-[acp] + NADPH + H+ (R04953, EC 1.1.1.100). Catalysed by 3-oxoacyl-[acyl-carrier protein] reductase: HP_0561.
Step 7: (3R)-3-Hydroxyhexanoyl-[acyl-carrier protein] <=> trans-Hex-2-enoyl-[acp]. (3R)-3-Hydroxyhexanoyl-[acyl-carrier protein] <=> trans-Hex-2-enoyl-[acp] + H2O (R04954, EC 4.2.1.59). Catalysed by 3-hydroxyacyl-[acyl-carrier-protein] dehydratase: HP_1376.
Step 8: trans-Hex-2-enoyl-[acp] <=> Hexanoyl-[acp]. Hexanoyl-[acp] + NAD+ <=> trans-Hex-2-enoyl-[acp] + NADH + H+ (R04955, EC 1.3.1.9). Catalysed by enoyl-[acyl-carrier protein] reductase I: HP_0195. Alternatively: Hexanoyl-[acp] + NADP+ <=> trans-Hex-2-enoyl-[acp] + NADPH + H+ (R04956, EC 1.3.1.10). Catalysed by enoyl-[acyl-carrier protein] reductase I: HP_0195.
Step 9: Hexanoyl-[acp] + Malonyl-[acyl-carrier protein] <=> 3-Oxooctanoyl-[acp]. Hexanoyl-[acp] + Malonyl-[acyl-carrier protein] <=> 3-Oxooctanoyl-[acp] + CO2 + Acyl-carrier protein (R04957, EC 2.3.1.179). Catalysed by 3-oxoacyl-[acyl-carrier-protein] synthase II: HP_0558.
Step 10: 3-Oxooctanoyl-[acp] <=> (3R)-3-Hydroxyoctanoyl-[acyl-carrier protein]. (3R)-3-Hydroxyoctanoyl-[acyl-carrier protein] + NADP+ <=> 3-Oxooctanoyl-[acp] + NADPH + H+ (R04536, EC 1.1.1.100). Catalysed by 3-oxoacyl-[acyl-carrier protein] reductase: HP_0561.
Step 11: (3R)-3-Hydroxyoctanoyl-[acyl-carrier protein] <=> trans-Oct-2-enoyl-[acp]. (3R)-3-Hydroxyoctanoyl-[acyl-carrier protein] <=> trans-Oct-2-enoyl-[acp] + H2O (R04537, EC 4.2.1.59). Catalysed by 3-hydroxyacyl-[acyl-carrier-protein] dehydratase: HP_1376.
Step 12: trans-Oct-2-enoyl-[acp] <=> Octanoyl-[acp]. Octanoyl-[acp] + NAD+ <=> trans-Oct-2-enoyl-[acp] + NADH + H+ (R04958, EC 1.3.1.9). Catalysed by enoyl-[acyl-carrier protein] reductase I: HP_0195. Alternatively: Octanoyl-[acp] + NADP+ <=> trans-Oct-2-enoyl-[acp] + NADPH + H+ (R04959, EC 1.3.1.10). Catalysed by enoyl-[acyl-carrier protein] reductase I: HP_0195.
Step 13: Octanoyl-[acp] + Malonyl-[acyl-carrier protein] <=> 3-Oxodecanoyl-[acp]. Octanoyl-[acp] + Malonyl-[acyl-carrier protein] <=> 3-Oxodecanoyl-[acp] + CO2 + Acyl-carrier protein (R04960, EC 2.3.1.179). Catalysed by 3-oxoacyl-[acyl-carrier-protein] synthase II: HP_0558.
Step 14: 3-Oxodecanoyl-[acp] <=> (3R)-3-Hydroxydecanoyl-[acyl-carrier protein]. (3R)-3-Hydroxydecanoyl-[acyl-carrier protein] + NADP+ <=> 3-Oxodecanoyl-[acp] + NADPH (R04534, EC 1.1.1.100). Catalysed by 3-oxoacyl-[acyl-carrier protein] reductase: HP_0561.
Step 15: (3R)-3-Hydroxydecanoyl-[acyl-carrier protein] <=> trans-Dec-2-enoyl-[acp]. (3R)-3-Hydroxydecanoyl-[acyl-carrier protein] <=> trans-Dec-2-enoyl-[acp] + H2O (R04535, EC 4.2.1.59). Catalysed by 3-hydroxyacyl-[acyl-carrier-protein] dehydratase: HP_1376.
Step 16: trans-Dec-2-enoyl-[acp] <=> Decanoyl-[acp]. Decanoyl-[acp] + NAD+ <=> trans-Dec-2-enoyl-[acp] + NADH + H+ (R04961, EC 1.3.1.9). Catalysed by enoyl-[acyl-carrier protein] reductase I: HP_0195. Alternatively: Decanoyl-[acp] + NADP+ <=> trans-Dec-2-enoyl-[acp] + NADPH + H+ (R04962, EC 1.3.1.10). Catalysed by enoyl-[acyl-carrier protein] reductase I: HP_0195.
Step 17: Decanoyl-[acp] + Malonyl-[acyl-carrier protein] <=> 3-Oxododecanoyl-[acp]. Decanoyl-[acp] + Malonyl-[acyl-carrier protein] <=> 3-Oxododecanoyl-[acp] + CO2 + Acyl-carrier protein (R04963, EC 2.3.1.179). Catalysed by 3-oxoacyl-[acyl-carrier-protein] synthase II: HP_0558.
Step 18: 3-Oxododecanoyl-[acp] <=> (3R)-3-Hydroxydodecanoyl-[acyl-carrier protein]. (3R)-3-Hydroxydodecanoyl-[acyl-carrier protein] + NADP+ <=> 3-Oxododecanoyl-[acp] + NADPH + H+ (R04964, EC 1.1.1.100). Catalysed by 3-oxoacyl-[acyl-carrier protein] reductase: HP_0561.
Step 19: (3R)-3-Hydroxydodecanoyl-[acyl-carrier protein] <=> trans-Dodec-2-enoyl-[acp]. (3R)-3-Hydroxydodecanoyl-[acyl-carrier protein] <=> trans-Dodec-2-enoyl-[acp] + H2O (R04965, EC 4.2.1.59). Catalysed by 3-hydroxyacyl-[acyl-carrier-protein] dehydratase: HP_1376.
Step 20: trans-Dodec-2-enoyl-[acp] <=> Dodecanoyl-[acyl-carrier protein]. Dodecanoyl-[acyl-carrier protein] + NAD+ <=> trans-Dodec-2-enoyl-[acp] + NADH + H+ (R04724, EC 1.3.1.9). Catalysed by enoyl-[acyl-carrier protein] reductase I: HP_0195. Alternatively: Dodecanoyl-[acyl-carrier protein] + NADP+ <=> trans-Dodec-2-enoyl-[acp] + NADPH + H+ (R04725, EC 1.3.1.10). Catalysed by enoyl-[acyl-carrier protein] reductase I: HP_0195.
Step 21: Dodecanoyl-[acyl-carrier protein] + Malonyl-[acyl-carrier protein] <=> 3-Oxotetradecanoyl-[acp]. Dodecanoyl-[acyl-carrier protein] + Malonyl-[acyl-carrier protein] <=> 3-Oxotetradecanoyl-[acp] + CO2 + Acyl-carrier protein (R04726, EC 2.3.1.179). Catalysed by 3-oxoacyl-[acyl-carrier-protein] synthase II: HP_0558.
Step 22: 3-Oxotetradecanoyl-[acp] <=> (3R)-3-Hydroxytetradecanoyl-[acyl-carrier protein]. (3R)-3-Hydroxytetradecanoyl-[acyl-carrier protein] + NADP+ <=> 3-Oxotetradecanoyl-[acp] + NADPH + H+ (R04566, EC 1.1.1.100). Catalysed by 3-oxoacyl-[acyl-carrier protein] reductase: HP_0561.
Step 23: (3R)-3-Hydroxytetradecanoyl-[acyl-carrier protein] <=> trans-Tetradec-2-enoyl-[acp]. (3R)-3-Hydroxytetradecanoyl-[acyl-carrier protein] <=> trans-Tetradec-2-enoyl-[acp] + H2O (R04568, EC 4.2.1.59). Catalysed by 3-hydroxyacyl-[acyl-carrier-protein] dehydratase: HP_1376.
Step 24: trans-Tetradec-2-enoyl-[acp] <=> Tetradecanoyl-[acp]. Tetradecanoyl-[acp] + NAD+ <=> trans-Tetradec-2-enoyl-[acp] + NADH + H+ (R04966, EC 1.3.1.9). Catalysed by enoyl-[acyl-carrier protein] reductase I: HP_0195. Alternatively: Tetradecanoyl-[acp] + NADP+ <=> trans-Tetradec-2-enoyl-[acp] + NADPH + H+ (R04967, EC 1.3.1.10). Catalysed by enoyl-[acyl-carrier protein] reductase I: HP_0195.
Step 25: Tetradecanoyl-[acp] + Malonyl-[acyl-carrier protein] <=> 3-Oxohexadecanoyl-[acp]. Tetradecanoyl-[acp] + Malonyl-[acyl-carrier protein] <=> 3-Oxohexadecanoyl-[acp] + CO2 + Acyl-carrier protein (R04968, EC 2.3.1.179). Catalysed by 3-oxoacyl-[acyl-carrier-protein] synthase II: HP_0558.
Step 26: 3-Oxohexadecanoyl-[acp] <=> (3R)-3-Hydroxypalmitoyl-[acyl-carrier protein]. (3R)-3-Hydroxypalmitoyl-[acyl-carrier protein] + NADP+ <=> 3-Oxohexadecanoyl-[acp] + NADPH + H+ (R04543, EC 1.1.1.100). Catalysed by 3-oxoacyl-[acyl-carrier protein] reductase: HP_0561.
Step 27: (3R)-3-Hydroxypalmitoyl-[acyl-carrier protein] <=> trans-Hexadec-2-enoyl-[acp]. (3R)-3-Hydroxypalmitoyl-[acyl-carrier protein] <=> trans-Hexadec-2-enoyl-[acp] + H2O (R04544, EC 4.2.1.59). Catalysed by 3-hydroxyacyl-[acyl-carrier-protein] dehydratase: HP_1376.
Step 28: trans-Hexadec-2-enoyl-[acp] <=> Hexadecanoyl-[acp]. Hexadecanoyl-[acp] + NAD+ <=> trans-Hexadec-2-enoyl-[acp] + NADH + H+ (R04969, EC 1.3.1.9). Catalysed by enoyl-[acyl-carrier protein] reductase I: HP_0195. Alternatively: Hexadecanoyl-[acp] + NADP+ <=> trans-Hexadec-2-enoyl-[acp] + NADPH + H+ (R04970, EC 1.3.1.10). Catalysed by enoyl-[acyl-carrier protein] reductase I: HP_0195.

Heme biosynthesis, plants and bacteria, glutamate => heme (module M00121, complete in this genome):
Step 1: L-Glutamate <=> L-Glutamyl-tRNA(Glu). tRNA(Glu) + L-Glutamate + ATP <=> L-Glutamyl-tRNA(Glu) + Diphosphate + AMP (R05578, EC 6.1.1.17). Catalysed by glutamyl-tRNA synthetase: HP_0476, HP_0643.
Step 2: L-Glutamyl-tRNA(Glu) <=> (S)-4-Amino-5-oxopentanoate. L-Glutamyl-tRNA(Glu) + NADPH + H+ <=> (S)-4-Amino-5-oxopentanoate + tRNA(Glu) + NADP+ (R04109, EC 1.2.1.70). Catalysed by glutamyl-tRNA reductase: HP_0239.
Step 3: (S)-4-Amino-5-oxopentanoate <=> 5-Aminolevulinate. 5-Aminolevulinate <=> (S)-4-Amino-5-oxopentanoate (R02272, EC 5.4.3.8). Catalysed by glutamate-1-semialdehyde 2,1-aminomutase: HP_0306.
Step 4: 5-Aminolevulinate <=> Porphobilinogen. 2 5-Aminolevulinate <=> Porphobilinogen + 2 H2O (R00036, EC 4.2.1.24). Catalysed by porphobilinogen synthase: HP_0163.
Step 5: Porphobilinogen <=> Hydroxymethylbilane. 4 Porphobilinogen + H2O <=> Hydroxymethylbilane + 4 Ammonia (R00084, EC 2.5.1.61). Catalysed by hydroxymethylbilane synthase: HP_0237.
Step 6: Hydroxymethylbilane <=> Uroporphyrinogen III. Hydroxymethylbilane <=> Uroporphyrinogen III + H2O (R03165, EC 4.2.1.75). Catalysed by uroporphyrinogen-III synthase: HP_1224.
Step 7: Uroporphyrinogen III <=> Coproporphyrinogen III. Uroporphyrinogen III <=> Coproporphyrinogen III + 4 CO2 (R03197, EC 4.1.1.37). Catalysed by uroporphyrinogen decarboxylase: HP_0604.
Step 8: Coproporphyrinogen III <=> Protoporphyrinogen IX. Coproporphyrinogen III + 2 S-Adenosyl-L-methionine <=> Protoporphyrinogen IX + 2 CO2 + 2 L-Methionine + 2 5'-Deoxyadenosine (R06895, EC 1.3.98.3). Catalysed by oxygen-independent coproporphyrinogen III oxidase: HP_0665.
Step 9: Protoporphyrinogen IX <=> Protoporphyrin. Protoporphyrinogen IX + 3 Acceptor <=> Protoporphyrin + 3 Reduced acceptor (R12605, EC 1.3.99.-). Catalysed by protoporphyrinogen IX oxidase: HP_1484.
Step 10: Protoporphyrin <=> Heme. Protoporphyrin + Fe2+ <=> Heme + 2 H+ (R00310, EC 4.98.1.1). Catalysed by protoporphyrin/coproporphyrin ferrochelatase: HP_0376.

Deoxyribonucleotide biosynthesis, ADP/GDP/CDP/UDP => dATP/dGTP/dCTP/dUTP (module M00053, complete in this genome):
Step 1: ADP <=> dADP. dADP + Thioredoxin disulfide + H2O <=> Thioredoxin + ADP (R02017, EC 1.17.4.1). Catalysed by ribonucleoside-diphosphate reductase alpha chain: HP_0680; ribonucleoside-diphosphate reductase beta chain: HP_0364.
Step 2: dADP <=> dATP. ATP + dADP <=> ADP + dATP (R01137, EC 2.7.4.6). Catalysed by nucleoside-diphosphate kinase: HP_0198.
Step 3: New starting compound: GDP <=> dGDP. dGDP + Thioredoxin disulfide + H2O <=> GDP + Thioredoxin (R02019, EC 1.17.4.1). Catalysed by ribonucleoside-diphosphate reductase alpha chain: HP_0680; ribonucleoside-diphosphate reductase beta chain: HP_0364.
Step 4: dGDP <=> dGTP. ATP + dGDP <=> ADP + dGTP (R01857, EC 2.7.4.6). Catalysed by nucleoside-diphosphate kinase: HP_0198.
Step 5: New starting compound: CDP <=> dCDP. dCDP + Thioredoxin disulfide + H2O <=> Thioredoxin + CDP (R02024, EC 1.17.4.1). Catalysed by ribonucleoside-diphosphate reductase alpha chain: HP_0680; ribonucleoside-diphosphate reductase beta chain: HP_0364.
Step 6: dCDP <=> dCTP. ATP + dCDP <=> ADP + dCTP (R02326, EC 2.7.4.6). Catalysed by nucleoside-diphosphate kinase: HP_0198.
Step 7: New starting compound: UDP <=> dUDP. dUDP + Thioredoxin disulfide + H2O <=> Thioredoxin + UDP (R02018, EC 1.17.4.1). Catalysed by ribonucleoside-diphosphate reductase alpha chain: HP_0680; ribonucleoside-diphosphate reductase beta chain: HP_0364.
Step 8: dUDP <=> dUTP. ATP + dUDP <=> ADP + dUTP (R02331, EC 2.7.4.6). Catalysed by nucleoside-diphosphate kinase: HP_0198.

PreQ1 biosynthesis, GTP => 7-Aminomethyl-7-deazaguanine (module M00988, complete in this genome):
Step 1: GTP <=> Formamidopyrimidine nucleoside triphosphate. GTP + H2O <=> Formamidopyrimidine nucleoside triphosphate (R00428, EC 3.5.4.16). Catalysed by GTP cyclohydrolase IA: HP_0928; GTP cyclohydrolase I: HP_0959.
Step 2: Formamidopyrimidine nucleoside triphosphate <=> 2,5-Diaminopyrimidine nucleoside triphosphate. Formamidopyrimidine nucleoside triphosphate + H2O <=> 2,5-Diaminopyrimidine nucleoside triphosphate + Formate (R05046, EC 3.5.4.16). Catalysed by GTP cyclohydrolase IA: HP_0928; GTP cyclohydrolase I: HP_0959.
Step 3: 2,5-Diaminopyrimidine nucleoside triphosphate <=> 2,5-Diamino-6-(5'-triphosphoryl-3',4'-trihydroxy-2'-oxopentyl)-amino-4-oxopyrimidine (R05048, EC 3.5.4.16). Catalysed by GTP cyclohydrolase IA: HP_0928; GTP cyclohydrolase I: HP_0959.
Step 4: 2,5-Diamino-6-(5'-triphosphoryl-3',4'-trihydroxy-2'-oxopentyl)-amino-4-oxopyrimidine <=> 7,8-Dihydroneopterin 3'-triphosphate. 7,8-Dihydroneopterin 3'-triphosphate + H2O <=> 2,5-Diamino-6-(5'-triphosphoryl-3',4'-trihydroxy-2'-oxopentyl)-amino-4-oxopyrimidine (R04639, EC 3.5.4.16). Catalysed by GTP cyclohydrolase IA: HP_0928; GTP cyclohydrolase I: HP_0959.
Step 5: 7,8-Dihydroneopterin 3'-triphosphate <=> 6-Carboxy-5,6,7,8-tetrahydropterin. 7,8-Dihydroneopterin 3'-triphosphate + H2O <=> 6-Carboxy-5,6,7,8-tetrahydropterin + Acetaldehyde + Triphosphate (R09959, EC 4.1.2.50). Catalysed by 6-pyruvoyltetrahydropterin/6-carboxytetrahydropterin synthase: HP_0933.
Step 6: 6-Carboxy-5,6,7,8-tetrahydropterin <=> 7-Carboxy-7-carbaguanine. 6-Carboxy-5,6,7,8-tetrahydropterin <=> 7-Carboxy-7-carbaguanine + Ammonia (R10002, EC 4.3.99.3). Catalysed by 7-carboxy-7-deazaguanine synthase: HP_0934.
Step 7: 7-Carboxy-7-carbaguanine <=> 7-Cyano-7-carbaguanine. 2 ATP + Ammonia + 7-Carboxy-7-carbaguanine <=> 2 AMP + 2 Diphosphate + 7-Cyano-7-carbaguanine (R09978, EC 6.3.4.20). Catalysed by 7-cyano-7-deazaguanine synthase: HP_0639.
Step 8: 7-Cyano-7-carbaguanine <=> 7-Aminomethyl-7-carbaguanine. 7-Aminomethyl-7-carbaguanine + 2 NADP+ <=> 7-Cyano-7-carbaguanine + 2 NADPH + 2 H+ (R07605, EC 1.7.1.13). Catalysed by 7-cyano-7-deazaguanine reductase: HP_1413.

Shikimate pathway, phosphoenolpyruvate + erythrose-4P => chorismate (module M00022, complete in this genome):
Step 1: Phosphoenolpyruvate + D-Erythrose 4-phosphate <=> 2-Dehydro-3-deoxy-D-arabino-heptonate 7-phosphate. Phosphoenolpyruvate + D-Erythrose 4-phosphate + H2O <=> 2-Dehydro-3-deoxy-D-arabino-heptonate 7-phosphate + Orthophosphate (R01826, EC 2.5.1.54). Catalysed by 3-deoxy-7-phosphoheptulonate synthase: HP_0134.
Step 2: 2-Dehydro-3-deoxy-D-arabino-heptonate 7-phosphate <=> 3-Dehydroquinate. 2-Dehydro-3-deoxy-D-arabino-heptonate 7-phosphate <=> 3-Dehydroquinate + Orthophosphate (R03083, EC 4.2.3.4). Catalysed by 3-dehydroquinate synthase: HP_0283.
Step 3: 3-Dehydroquinate <=> 3-Dehydroshikimate. 3-Dehydroquinate <=> 3-Dehydroshikimate + H2O (R03084, EC 4.2.1.10). Catalysed by 3-dehydroquinate dehydratase II: HP_1038.
Step 4: 3-Dehydroshikimate <=> Shikimate. Shikimate + NADP+ <=> 3-Dehydroshikimate + NADPH + H+ (R02413, EC 1.1.1.25). Catalysed by shikimate dehydrogenase: HP_1249.
Step 5: Shikimate <=> Shikimate 3-phosphate. ATP + Shikimate <=> ADP + Shikimate 3-phosphate (R02412, EC 2.7.1.71). Catalysed by shikimate kinase: HP_0157.
Step 6: Shikimate 3-phosphate <=> 5-O-(1-Carboxyvinyl)-3-phosphoshikimate. Phosphoenolpyruvate + Shikimate 3-phosphate <=> Orthophosphate + 5-O-(1-Carboxyvinyl)-3-phosphoshikimate (R03460, EC 2.5.1.19). Catalysed by 3-phosphoshikimate 1-carboxyvinyltransferase: HP_0401.
Step 7: 5-O-(1-Carboxyvinyl)-3-phosphoshikimate <=> Chorismate. 5-O-(1-Carboxyvinyl)-3-phosphoshikimate <=> Chorismate + Orthophosphate (R01714, EC 4.2.3.5). Catalysed by chorismate synthase: HP_0663.

Citrate cycle, first carbon oxidation, oxaloacetate => 2-oxoglutarate (module M00010, complete in this genome):
Step 1: Oxaloacetate + Acetyl-CoA <=> Citrate. Citrate + CoA <=> Acetyl-CoA + H2O + Oxaloacetate (R00351, EC 2.3.3.1). Catalysed by citrate synthase: HP_0026.
Step 2: Citrate <=> Isocitrate. Citrate <=> cis-Aconitate + H2O (R01325, EC 4.2.1.3). Catalysed by aconitate hydratase 2 / 2-methylisocitrate dehydratase: HP_0779. Then: Isocitrate <=> cis-Aconitate + H2O (R01900, EC 4.2.1.3). Catalysed by aconitate hydratase 2 / 2-methylisocitrate dehydratase: HP_0779. Alternatively: Citrate <=> Isocitrate (R01324, EC 4.2.1.3). Catalysed by aconitate hydratase 2 / 2-methylisocitrate dehydratase: HP_0779.
Step 3: Isocitrate <=> 2-Oxoglutarate. Isocitrate + NADP+ <=> Oxalosuccinate + NADPH + H+ (R01899, EC 1.1.1.42). Catalysed by isocitrate dehydrogenase: HP_0027. Then: Oxalosuccinate <=> 2-Oxoglutarate + CO2 (R00268, EC 1.1.1.42). Catalysed by isocitrate dehydrogenase: HP_0027. Alternatively: Isocitrate + NADP+ <=> 2-Oxoglutarate + CO2 + NADPH + H+ (R00267, EC 1.1.1.42). Catalysed by isocitrate dehydrogenase: HP_0027.

UDP-MurNAc biosynthesis, Fru-6P => UDP-MurNAc (module M00995, complete in this genome):
Step 1: D-Fructose 6-phosphate <=> D-Glucosamine 6-phosphate. L-Glutamine + D-Fructose 6-phosphate <=> L-Glutamate + D-Glucosamine 6-phosphate (R00768, EC 2.6.1.16). Catalysed by glutamine---fructose-6-phosphate transaminase (isomerizing): HP_1532.
Step 2: D-Glucosamine 6-phosphate <=> alpha-D-Glucosamine 1-phosphate. alpha-D-Glucosamine 1-phosphate <=> D-Glucosamine 6-phosphate (R02060, EC 5.4.2.10). Catalysed by phosphoglucosamine mutase: HP_0075.
Step 3: alpha-D-Glucosamine 1-phosphate <=> N-Acetyl-alpha-D-glucosamine 1-phosphate. Acetyl-CoA + alpha-D-Glucosamine 1-phosphate <=> CoA + N-Acetyl-alpha-D-glucosamine 1-phosphate (R05332, EC 2.3.1.157). Catalysed by bifunctional UDP-N-acetylglucosamine pyrophosphorylase / glucosamine-1-phosphate N-acetyltransferase: HP_0683.
Step 4: N-Acetyl-alpha-D-glucosamine 1-phosphate <=> UDP-N-acetyl-alpha-D-glucosamine. UTP + N-Acetyl-alpha-D-glucosamine 1-phosphate <=> Diphosphate + UDP-N-acetyl-alpha-D-glucosamine (R00416, EC 2.7.7.23). Catalysed by bifunctional UDP-N-acetylglucosamine pyrophosphorylase / glucosamine-1-phosphate N-acetyltransferase: HP_0683.
Step 5: UDP-N-acetyl-alpha-D-glucosamine <=> UDP-N-acetyl-3-(1-carboxyvinyl)-D-glucosamine. Phosphoenolpyruvate + UDP-N-acetyl-alpha-D-glucosamine <=> UDP-N-acetyl-3-(1-carboxyvinyl)-D-glucosamine + Orthophosphate (R00660, EC 2.5.1.7). Catalysed by UDP-N-acetylglucosamine 1-carboxyvinyltransferase: HP_0648.
Step 6: UDP-N-acetyl-3-(1-carboxyvinyl)-D-glucosamine <=> UDP-N-acetylmuramate. UDP-N-acetylmuramate + NAD+ <=> UDP-N-acetyl-3-(1-carboxyvinyl)-D-glucosamine + NADH + H+ (R03191, EC 1.3.1.98). Catalysed by UDP-N-acetylmuramate dehydrogenase: HP_1418. Alternatively: UDP-N-acetylmuramate + NADP+ <=> UDP-N-acetyl-3-(1-carboxyvinyl)-D-glucosamine + NADPH + H+ (R03192, EC 1.3.1.98). Catalysed by UDP-N-acetylmuramate dehydrogenase: HP_1418.

Threonine biosynthesis, aspartate => homoserine => threonine (module M00018, complete in this genome):
Step 1: L-Aspartate <=> 4-Phospho-L-aspartate. ATP + L-Aspartate <=> ADP + 4-Phospho-L-aspartate (R00480, EC 2.7.2.4). Catalysed by aspartate kinase: HP_1229.
Step 2: 4-Phospho-L-aspartate <=> L-Aspartate 4-semialdehyde. L-Aspartate 4-semialdehyde + Orthophosphate + NADP+ <=> 4-Phospho-L-aspartate + NADPH + H+ (R02291, EC 1.2.1.11). Catalysed by aspartate-semialdehyde dehydrogenase: HP_1189.
Step 3: L-Aspartate 4-semialdehyde <=> L-Homoserine. L-Homoserine + NAD+ <=> L-Aspartate 4-semialdehyde + NADH + H+ (R01773, EC 1.1.1.3). Catalysed by homoserine dehydrogenase: HP_0822. Alternatively: L-Homoserine + NADP+ <=> L-Aspartate 4-semialdehyde + NADPH + H+ (R01775, EC 1.1.1.3). Catalysed by homoserine dehydrogenase: HP_0822.
Step 4: L-Homoserine <=> O-Phospho-L-homoserine. ATP + L-Homoserine <=> ADP + O-Phospho-L-homoserine (R01771, EC 2.7.1.39). Catalysed by homoserine kinase: HP_1050.
Step 5: O-Phospho-L-homoserine <=> L-Threonine. O-Phospho-L-homoserine + H2O <=> L-Threonine + Orthophosphate (R01466, EC 4.2.3.1). Catalysed by threonine synthase: HP_0098.

Pyrimidine deoxyribonucleotide biosynthesis, UDP => dTTP (module M00938, complete in this genome):
Step 1: UDP <=> dUDP. Reaction R02018 (HP_0680, HP_0364), as in step 7 of module M00053.
Step 2: dUDP <=> dUTP. Reaction R02331 (HP_0198), as in step 8 of module M00053.
Step 3: dUTP <=> dUMP. dUTP + H2O <=> dUMP + Diphosphate (R02100, EC 3.6.1.23). Catalysed by dUTP diphosphatase: HP_0865.
Step 4: dUMP <=> dTMP. 5,10-Methylenetetrahydrofolate + dUMP + NADPH + H+ <=> Tetrahydrofolate + dTMP + NADP+ (R06613, EC 2.1.1.148). Catalysed by thymidylate synthase (FAD): HP_1533.
Step 5: dTMP <=> dTDP. ATP + dTMP <=> ADP + dTDP (R02094, EC 2.7.4.9). Catalysed by dTMP kinase: HP_1474.
Step 6: dTDP <=> dTTP. ATP + dTDP <=> ADP + dTTP (R02093, EC 2.7.4.6). Catalysed by nucleoside-diphosphate kinase: HP_0198.

CMP-Pse5Ac7Ac biosynthesis, UDP-GlcNAc => CMP-Pse5Ac7Ac (module M01007, complete in this genome):
Step 1: UDP-N-acetyl-alpha-D-glucosamine <=> UDP-2-acetamido-2,6-dideoxy-beta-L-arabino-hexos-4-ulose. UDP-N-acetyl-alpha-D-glucosamine <=> UDP-2-acetamido-2,6-dideoxy-beta-L-arabino-hexos-4-ulose + H2O (R09697, EC 4.2.1.115). Catalysed by UDP-N-acetylglucosamine 4,6-dehydratase: HP_0840.
Step 2: UDP-2-acetamido-2,6-dideoxy-beta-L-arabino-hexos-4-ulose <=> UDP-4-amino-4,6-dideoxy-N-acetyl-beta-L-altrosamine. UDP-4-amino-4,6-dideoxy-N-acetyl-beta-L-altrosamine + 2-Oxoglutarate <=> UDP-2-acetamido-2,6-dideoxy-beta-L-arabino-hexos-4-ulose + L-Glutamate (R09825, EC 2.6.1.92). Catalysed by UDP-4-amino-4,6-dideoxy-L-N-acetyl-beta-L-altrosamine transaminase: HP_0366.
Step 3: UDP-4-amino-4,6-dideoxy-N-acetyl-beta-L-altrosamine <=> UDP-2,4-bis(acetamido)-2,4,6-trideoxy-beta-L-altropyranose. UDP-4-amino-4,6-dideoxy-N-acetyl-beta-L-altrosamine + Acetyl-CoA <=> UDP-2,4-bis(acetamido)-2,4,6-trideoxy-beta-L-altropyranose + CoA (R09842, EC 2.3.1.202). Catalysed by UDP-4-amino-4,6-dideoxy-N-acetyl-beta-L-altrosamine N-acetyltransferase: HP_0327.
Step 4: UDP-2,4-bis(acetamido)-2,4,6-trideoxy-beta-L-altropyranose <=> 2,4-Bis(acetamido)-2,4,6-trideoxy-beta-L-altropyranose. UDP-2,4-bis(acetamido)-2,4,6-trideoxy-beta-L-altropyranose + H2O <=> 2,4-Bis(acetamido)-2,4,6-trideoxy-beta-L-altropyranose + UDP (R09834, EC 3.6.1.57). Catalysed by UDP-2,4-diacetamido-2,4,6-trideoxy-beta-L-altropyranose hydrolase: HP_0326.
Step 5: 2,4-Bis(acetamido)-2,4,6-trideoxy-beta-L-altropyranose <=> Pseudaminic acid. 2,4-Bis(acetamido)-2,4,6-trideoxy-beta-L-altropyranose + Phosphoenolpyruvate + H2O <=> Pseudaminic acid + Orthophosphate (R09841, EC 2.5.1.97). Catalysed by pseudaminic acid synthase: HP_0178.
Step 6: Pseudaminic acid <=> CMP-pseudaminic acid. Pseudaminic acid + CTP <=> CMP-pseudaminic acid + Diphosphate (R09843, EC 2.7.7.81). Catalysed by pseudaminic acid cytidylyltransferase: HP_0326.

Guanine ribonucleotide biosynthesis, IMP => GDP,GTP (module M00050, complete in this genome):
Step 1: IMP <=> Xanthosine 5'-phosphate. IMP + NAD+ + H2O <=> Xanthosine 5'-phosphate + NADH + H+ (R01130, EC 1.1.1.205). Catalysed by IMP dehydrogenase: HP_0829.
Step 2: Xanthosine 5'-phosphate <=> GMP. ATP + Xanthosine 5'-phosphate + Ammonia <=> AMP + Diphosphate + GMP (R01230, EC 6.3.5.2). Catalysed by GMP synthase (glutamine-hydrolysing): HP_0409. Alternatively: ATP + Xanthosine 5'-phosphate + L-Glutamine + H2O <=> AMP + Diphosphate + GMP + L-Glutamate (R01231, EC 6.3.5.2). Catalysed by GMP synthase (glutamine-hydrolysing): HP_0409.
Step 3: GMP <=> GDP. ATP + GMP <=> ADP + GDP (R00332, EC 2.7.4.8). Catalysed by guanylate kinase: HP_0321.
Step 4: GDP <=> GTP. ATP + GDP <=> ADP + GTP (R00330, EC 2.7.4.6). Catalysed by nucleoside-diphosphate kinase: HP_0198.

Pyrimidine ribonucleotide biosynthesis, UMP => UDP/UTP,CDP/CTP (module M00052, complete in this genome):
Step 1: UMP <=> UDP. ATP + UMP <=> ADP + UDP (R00158, EC 2.7.4.22). Catalysed by uridylate kinase: HP_0777.
Step 2: UDP <=> UTP. ATP + UDP <=> ADP + UTP (R00156, EC 2.7.4.6). Catalysed by nucleoside-diphosphate kinase: HP_0198.
Step 3: UTP <=> CTP. ATP + UTP + Ammonia <=> ADP + Orthophosphate + CTP (R00571, EC 6.3.4.2). Catalysed by CTP synthase: HP_0349. Alternatively: ATP + UTP + L-Glutamine + H2O <=> ADP + Orthophosphate + CTP + L-Glutamate (R00573, EC 6.3.4.2). Catalysed by CTP synthase: HP_0349.
Step 4: CTP <=> CDP. ATP + CDP <=> ADP + CTP (R00570, EC 2.7.4.6). Catalysed by nucleoside-diphosphate kinase: HP_0198.

ADP-LDmanHep biosynthesis, sedoheptulose-7P => ADP-LDmanHep (module M00064, complete in this genome):
Step 1: Sedoheptulose 7-phosphate <=> D-glycero-beta-D-manno-Heptose 7-phosphate (R05645, EC 5.3.1.28). Catalysed by D-sedoheptulose 7-phosphate isomerase: HP_0857.
Step 2: D-glycero-beta-D-manno-Heptose 7-phosphate <=> D-glycero-beta-D-manno-Heptose 1,7-bisphosphate. ATP + D-glycero-beta-D-manno-Heptose 7-phosphate <=> ADP + D-glycero-beta-D-manno-Heptose 1,7-bisphosphate (R05646, EC 2.7.1.167). Catalysed by D-beta-D-heptose 7-phosphate kinase / D-beta-D-heptose 1-phosphate adenosyltransferase: HP_0858.
Step 3: D-glycero-beta-D-manno-Heptose 1,7-bisphosphate <=> D-glycero-beta-D-manno-Heptose 1-phosphate. D-glycero-beta-D-manno-Heptose 1,7-bisphosphate + H2O <=> D-glycero-beta-D-manno-Heptose 1-phosphate + Orthophosphate (R05647, EC 3.1.3.82). Catalysed by D-glycero-D-manno-heptose 1,7-bisphosphate phosphatase: HP_0860.
Step 4: D-glycero-beta-D-manno-Heptose 1-phosphate <=> ADP-D-glycero-beta-D-manno-heptose. ATP + D-glycero-beta-D-manno-Heptose 1-phosphate <=> Diphosphate + ADP-D-glycero-beta-D-manno-heptose (R05644, EC 2.7.7.70). Catalysed by D-beta-D-heptose 7-phosphate kinase / D-beta-D-heptose 1-phosphate adenosyltransferase: HP_0858.
Step 5: ADP-D-glycero-beta-D-manno-heptose <=> ADP-L-glycero-beta-D-manno-heptose (R05176, EC 5.1.3.20). Catalysed by ADP-L-glycero-D-manno-heptose 6-epimerase: HP_0859.

Pentose phosphate pathway, non-oxidative phase, fructose-6P => ribose-5P (module M00007, complete in this genome):
Step 1: D-Fructose 6-phosphate + D-Glyceraldehyde 3-phosphate <=> D-Erythrose 4-phosphate + D-Xylulose 5-phosphate (R01067, EC 2.2.1.1). Catalysed by transketolase: HP_1088.
Step 2: D-Erythrose 4-phosphate + D-Fructose 6-phosphate <=> Sedoheptulose 7-phosphate + D-Glyceraldehyde 3-phosphate. Sedoheptulose 7-phosphate + D-Glyceraldehyde 3-phosphate <=> D-Erythrose 4-phosphate + D-Fructose 6-phosphate (R08575, EC 2.2.1.2). Catalysed by transaldolase: HP_1495.
Step 3: Sedoheptulose 7-phosphate + D-Glyceraldehyde 3-phosphate <=> D-Ribose 5-phosphate + D-Xylulose 5-phosphate (R01641, EC 2.2.1.1). Catalysed by transketolase: HP_1088.
Step 4: D-Xylulose 5-phosphate <=> D-Ribulose 5-phosphate. D-Ribulose 5-phosphate <=> D-Xylulose 5-phosphate (R01529, EC 5.1.3.1). Catalysed by ribulose-phosphate 3-epimerase: HP_1386.
Step 5: D-Ribulose 5-phosphate <=> D-Ribose 5-phosphate. D-Ribose 5-phosphate <=> D-Ribulose 5-phosphate (R01056, EC 5.3.1.6). Catalysed by ribose 5-phosphate isomerase B: HP_0574.

Coenzyme A biosynthesis, pantothenate => CoA (module M00120, complete in this genome):
Step 1: Pantothenate <=> D-4'-Phosphopantothenate. ATP + Pantothenate <=> ADP + D-4'-Phosphopantothenate (R03018, EC 2.7.1.33). Catalysed by type III pantothenate kinase: HP_0862.
Step 2: D-4'-Phosphopantothenate <=> (R)-4'-Phosphopantothenoyl-L-cysteine. CTP + D-4'-Phosphopantothenate + L-Cysteine <=> CMP + Diphosphate + (R)-4'-Phosphopantothenoyl-L-cysteine (R04231, EC 6.3.2.5). Catalysed by phosphopantothenoylcysteine decarboxylase / phosphopantothenate---cysteine ligase: HP_0841.
Step 3: (R)-4'-Phosphopantothenoyl-L-cysteine <=> Pantetheine 4'-phosphate. (R)-4'-Phosphopantothenoyl-L-cysteine <=> Pantetheine 4'-phosphate + CO2 (R03269, EC 4.1.1.36). Catalysed by phosphopantothenoylcysteine decarboxylase / phosphopantothenate---cysteine ligase: HP_0841.
Step 4: Pantetheine 4'-phosphate <=> Dephospho-CoA. ATP + Pantetheine 4'-phosphate <=> Diphosphate + Dephospho-CoA (R03035, EC 2.7.7.3). Catalysed by pantetheine-phosphate adenylyltransferase: HP_1475.
Step 5: Dephospho-CoA <=> CoA. ATP + Dephospho-CoA <=> ADP + CoA (R00130, EC 2.7.1.24). Catalysed by dephospho-CoA kinase: HP_0831.

Biotin biosynthesis, pimeloyl-ACP/CoA => biotin (module M00123, complete in this genome):
Step 1: Pimeloyl-[acyl-carrier protein] <=> 8-Amino-7-oxononanoate. Pimeloyl-[acyl-carrier protein] + L-Alanine <=> 8-Amino-7-oxononanoate + Acyl-carrier protein + CO2 (R10124, EC 2.3.1.47). Catalysed by 8-amino-7-oxononanoate synthase: HP_0598.
Step 2: New starting compound: Pimeloyl-CoA <=> 8-Amino-7-oxononanoate. Pimeloyl-CoA + L-Alanine <=> 8-Amino-7-oxononanoate + CoA + CO2 (R03210, EC 2.3.1.47). Catalysed by 8-amino-7-oxononanoate synthase: HP_0598.
Step 3: 8-Amino-7-oxononanoate <=> 7,8-Diaminononanoate. S-Adenosyl-L-methionine + 8-Amino-7-oxononanoate <=> S-Adenosyl-4-methylthio-2-oxobutanoate + 7,8-Diaminononanoate (R03231, EC 2.6.1.62). Catalysed by adenosylmethionine---8-amino-7-oxononanoate aminotransferase: HP_0976.
Step 4: 7,8-Diaminononanoate <=> Dethiobiotin. ATP + 7,8-Diaminononanoate + CO2 <=> ADP + Orthophosphate + Dethiobiotin (R03182, EC 6.3.3.3). Catalysed by dethiobiotin synthetase: HP_0029.
Step 5: Dethiobiotin <=> Biotin. Dethiobiotin + Sulfur donor + 2 S-Adenosyl-L-methionine + 2 e- + 2 H+ <=> Biotin + 2 L-Methionine + 2 5'-Deoxyadenosine (R01078, EC 2.8.1.6). Catalysed by biotin synthase: HP_1406.

Molybdenum cofactor biosynthesis, GTP => molybdenum cofactor (module M00880, complete in this genome):
Step 1: GTP <=> (8S)-3',8-Cyclo-7,8-dihydroguanosine 5'-triphosphate. GTP + S-Adenosyl-L-methionine + Reduced acceptor <=> (8S)-3',8-Cyclo-7,8-dihydroguanosine 5'-triphosphate + 5'-Deoxyadenosine + L-Methionine + Acceptor (R09394, EC 4.1.99.22). Catalysed by GTP 3',8-cyclase: HP_0768.
Step 2: (8S)-3',8-Cyclo-7,8-dihydroguanosine 5'-triphosphate <=> Precursor Z. (8S)-3',8-Cyclo-7,8-dihydroguanosine 5'-triphosphate + H2O <=> Precursor Z + Diphosphate (R11372, EC 4.6.1.17). Catalysed by cyclic pyranopterin monophosphate synthase: HP_0798.
Step 3: Precursor Z <=> Molybdopterin. Precursor Z + 2 Thiocarboxy-[sulfur-carrier protein] <=> Molybdopterin + 2 Sulfur-carrier protein (R09395, EC 2.8.1.12). Catalysed by molybdopterin synthase catalytic subunit: HP_0800.
Step 4: Molybdopterin <=> Adenylated molybdopterin. ATP + Molybdopterin <=> Diphosphate + Adenylated molybdopterin (R09726, EC 2.7.7.75). Catalysed by molybdopterin adenylyltransferase: HP_0799.
Step 5: Adenylated molybdopterin <=> Molybdoenzyme molybdenum cofactor. Adenylated molybdopterin + Molybdate <=> Molybdoenzyme molybdenum cofactor + AMP + H2O (R09735, EC 2.10.1.1). Catalysed by molybdopterin molybdotransferase: HP_0172.

Menaquinone biosynthesis, modified futalosine pathway (module M00931, complete in this genome):
Step 1: Chorismate <=> 3-[(1-Carboxyvinyl)oxy]benzoate. Chorismate <=> 3-[(1-Carboxyvinyl)oxy]benzoate + H2O (R10666, EC 4.2.1.151). Catalysed by chorismate dehydratase: HP_0778.
Step 2: 3-[(1-Carboxyvinyl)oxy]benzoate <=> 6-Amino-6-deoxyfutalosine. S-Adenosyl-L-methionine + 3-[(1-Carboxyvinyl)oxy]benzoate + H2O <=> 6-Amino-6-deoxyfutalosine + L-Methionine + HCO3- (R10667, EC 2.5.1.120). Catalysed by aminodeoxyfutalosine synthase: HP_0654.
Step 3: 6-Amino-6-deoxyfutalosine <=> Dehypoxanthine futalosine. 6-Amino-6-deoxyfutalosine + H2O <=> Dehypoxanthine futalosine + Adenine (R10668, EC 3.2.2.30). Catalysed by adenosylhomocysteine/aminodeoxyfutalosine nucleosidase: HP_0089.
Step 4: Dehypoxanthine futalosine <=> Cyclic dehypoxanthine futalosine. Dehypoxanthine futalosine + S-Adenosyl-L-methionine <=> Cyclic dehypoxanthine futalosine + 5'-Deoxyadenosine + L-Methionine (R08588, EC 1.21.98.1). Catalysed by cyclic dehypoxanthinyl futalosine synthase: HP_0656.
Step 5: Cyclic dehypoxanthine futalosine <=> 1,4-Dihydroxy-6-naphthoate. Cyclic dehypoxanthine futalosine <=> 1,4-Dihydroxy-6-naphthoate + Glycerone (R08589, EC 4.1.99.29). Catalysed by 5,8-dihydroxy-2-naphthoate synthase: HP_0152.

Adenine ribonucleotide biosynthesis, IMP => ADP,ATP (module M00049, complete in this genome):
Step 1: IMP <=> N6-(1,2-Dicarboxyethyl)-AMP. GTP + IMP + L-Aspartate <=> GDP + Orthophosphate + N6-(1,2-Dicarboxyethyl)-AMP (R01135, EC 6.3.4.4). Catalysed by adenylosuccinate synthase: HP_0255.
Step 2: N6-(1,2-Dicarboxyethyl)-AMP <=> AMP. N6-(1,2-Dicarboxyethyl)-AMP <=> Fumarate + AMP (R01083, EC 4.3.2.2). Catalysed by adenylosuccinate lyase: HP_1112.
Step 3: AMP <=> ADP. ATP + AMP <=> 2 ADP (R00127, EC 2.7.4.3). Catalysed by adenylate kinase: HP_0618.
Step 4: ADP <=> ATP. ATP + NDP <=> ADP + Nucleoside triphosphate (R00331, EC 2.7.4.6). Catalysed by nucleoside-diphosphate kinase: HP_0198.

CMP-KDO biosynthesis, ribulose-5P => CMP-KDO (module M00063, complete in this genome):
Step 1: D-Ribulose 5-phosphate <=> D-Arabinose 5-phosphate. D-Arabinose 5-phosphate <=> D-Ribulose 5-phosphate (R01530, EC 5.3.1.13). Catalysed by arabinose-5-phosphate isomerase: HP_1429.
Step 2: D-Arabinose 5-phosphate <=> 3-Deoxy-D-manno-octulosonate 8-phosphate. 3-Deoxy-D-manno-octulosonate 8-phosphate + Orthophosphate <=> Phosphoenolpyruvate + D-Arabinose 5-phosphate + H2O (R03254, EC 2.5.1.55). Catalysed by 2-dehydro-3-deoxyphosphooctonate aldolase (KDO 8-P synthase): HP_0003.
